A KEGG organism pathway
Organism: Halorhabdus sp. BNX81 (Prokaryotes > Archaea > Methanobacteriota > Halorhabdus)
Derived from the reference map by orthology, which does not show that the pathway is active here.

[Reaction sequence 1]
1. Glycerone phosphate <=> D-Glyceraldehyde 3-phosphate. D-Glyceraldehyde 3-phosphate <=> Glycerone phosphate (R01015, EC 5.3.1.1). Catalysed by triosephosphate isomerase (TIM): tpiA (HBNXHr_0753), tpiA2 (HBNXHr_1207).
2. D-Glyceraldehyde 3-phosphate <=> 3-Phospho-D-glyceroyl phosphate. D-Glyceraldehyde 3-phosphate + Orthophosphate + NAD+ <=> 3-Phospho-D-glyceroyl phosphate + NADH + H+ (R01061, EC 1.2.1.12). Catalysed by glyceraldehyde 3-phosphate dehydrogenase (phosphorylating): gapA (HBNXHr_1998).
3. 3-Phospho-D-glyceroyl phosphate <=> 3-Phospho-D-glycerate. ATP + 3-Phospho-D-glycerate <=> ADP + 3-Phospho-D-glyceroyl phosphate (R01512, EC 2.7.2.3). Catalysed by phosphoglycerate kinase: pgk (HBNXHr_1997).
4. 3-Phospho-D-glycerate <=> 2-Phospho-D-glycerate. 2-Phospho-D-glycerate <=> 3-Phospho-D-glycerate (R01518, EC 5.4.2.12). Catalysed by 2,3-bisphosphoglycerate-independent phosphoglycerate mutase: gpmI (HBNXHr_0033).
5. 2-Phospho-D-glycerate <=> Phosphoenolpyruvate. 2-Phospho-D-glycerate <=> Phosphoenolpyruvate + H2O (R00658, EC 4.2.1.11). Catalysed by enolase 1/2/3: eno (HBNXHr_2036).
6. Phosphoenolpyruvate => Pyruvate. ATP + Pyruvate <=> ADP + Phosphoenolpyruvate (R00200, EC 2.7.1.40). Catalysed by pyruvate kinase: pyk (HBNXHr_0147).

[Reaction sequence 2]
1. D-Fructose 6-phosphate + D-Glyceraldehyde 3-phosphate <=> D-Erythrose 4-phosphate + D-Xylulose 5-phosphate (R01067, EC 2.2.1.1). Catalysed by transketolase: tktA1 (HBNXHr_0748), tktA2 (HBNXHr_0749).
2. D-Erythrose 4-phosphate + D-Fructose 6-phosphate <=> Sedoheptulose 7-phosphate + D-Glyceraldehyde 3-phosphate. Sedoheptulose 7-phosphate + D-Glyceraldehyde 3-phosphate <=> D-Erythrose 4-phosphate + D-Fructose 6-phosphate (R08575, EC 2.2.1.2). Catalysed by transaldolase: talA (HBNXHr_0750).
3. Sedoheptulose 7-phosphate + D-Glyceraldehyde 3-phosphate <=> D-Ribose 5-phosphate + D-Xylulose 5-phosphate (R01641, EC 2.2.1.1). Catalysed by transketolase: tktA1, tktA2.
4. D-Xylulose 5-phosphate <=> D-Ribulose 5-phosphate. D-Ribulose 5-phosphate <=> D-Xylulose 5-phosphate (R01529, EC 5.1.3.1). Catalysed by ribulose-phosphate 3-epimerase: rpe (HBNXHr_0767).
5. D-Ribulose 5-phosphate <=> D-Ribose 5-phosphate. D-Ribose 5-phosphate <=> D-Ribulose 5-phosphate (R01056, EC 5.3.1.6). Catalysed by ribose 5-phosphate isomerase A: rpiA (HBNXHr_0769).

[Reaction sequence 3]
1. Oxaloacetate + Acetyl-CoA <=> Citrate. Citrate + CoA <=> Acetyl-CoA + H2O + Oxaloacetate (R00351, EC 2.3.3.1, 2.3.3.5). Catalysed by citrate synthase: gltA2 (HBNXHr_2007); 2-methylcitrate synthase: gltA (HBNXHr_0102).
2. Citrate => Isocitrate. Citrate <=> cis-Aconitate + H2O (R01325, EC 4.2.1.3). Catalysed by aconitate hydratase: acnA (HBNXHr_2687). Then: Isocitrate <=> cis-Aconitate + H2O (R01900, EC 4.2.1.3). Catalysed by aconitate hydratase: acnA. Alternatively: Citrate <=> Isocitrate (R01324, EC 4.2.1.3). Catalysed by aconitate hydratase: acnA.
3. Isocitrate => 2-Oxoglutarate. Isocitrate + NADP+ <=> Oxalosuccinate + NADPH + H+ (R01899, EC 1.1.1.42). Catalysed by isocitrate dehydrogenase: icd (HBNXHr_1285). Then: Oxalosuccinate <=> 2-Oxoglutarate + CO2 (R00268, EC 1.1.1.42). Catalysed by isocitrate dehydrogenase: icd. Alternatively: Isocitrate + NADP+ <=> 2-Oxoglutarate + CO2 + NADPH + H+ (R00267, EC 1.1.1.42). Catalysed by isocitrate dehydrogenase: icd.

[Reaction sequence 4]
1. L-Serine => O-Acetyl-L-serine. L-Serine + Acetyl-CoA <=> O-Acetyl-L-serine + CoA (R00586, EC 2.3.1.30). Catalysed by serine O-acetyltransferase: cysE (HBNXHr_1275).
2. O-Acetyl-L-serine + Hydrogen sulfide => L-Cysteine. O-Acetyl-L-serine + Hydrogen sulfide <=> L-Cysteine + Acetate (R00897, EC 2.5.1.47). Catalysed by cysteine synthase: cysK (HBNXHr_0674), cysK2 (HBNXHr_1074), cysK3 (HBNXHr_1852).

[Reaction sequence 5 (genes listed for only part of it)]
1. CO2 + D-Ribulose 1,5-bisphosphate => 3-Phospho-D-glycerate. Reaction R00024. No gene is listed for this step.
2. 3-Phospho-D-glycerate <=> 3-Phospho-D-glyceroyl phosphate. Reaction R01512 (pgk), as in step 3 of reaction sequence 1.
3. 3-Phospho-D-glyceroyl phosphate <=> D-Glyceraldehyde 3-phosphate. Reaction R01061 (gapA), as in step 2 of reaction sequence 1.
4. D-Glyceraldehyde 3-phosphate <=> Glycerone phosphate. Reaction R01015 (tpiA, tpiA2), as in step 1 of reaction sequence 1.
5. D-Glyceraldehyde 3-phosphate + Glycerone phosphate <=> D-Fructose 1,6-bisphosphate. D-Fructose 1,6-bisphosphate <=> Glycerone phosphate + D-Glyceraldehyde 3-phosphate (R01068, EC 4.1.2.13). Catalysed by fructose-bisphosphate aldolase, class II: fbaA (HBNXHr_1935); fructose-bisphosphate aldolase / 2-amino-3,7-dideoxy-D-threo-hept-6-ulosonate synthase: HBNXHr_0421.
6. D-Fructose 1,6-bisphosphate => D-Fructose 6-phosphate. Reaction R00762. No gene is listed for this step.
7. D-Fructose 6-phosphate + D-Glyceraldehyde 3-phosphate <=> D-Erythrose 4-phosphate + D-Xylulose 5-phosphate. Reaction R01067 (tktA1, tktA2), as in step 1 of reaction sequence 2.
8. D-Erythrose 4-phosphate + Glycerone phosphate => Sedoheptulose 1,7-bisphosphate. Sedoheptulose 1,7-bisphosphate <=> Glycerone phosphate + D-Erythrose 4-phosphate (R01829, EC 4.1.2.13). Catalysed by fructose-bisphosphate aldolase, class II: fbaA.
9. From the product of step 7: D-Erythrose 4-phosphate + D-Fructose 6-phosphate <=> Sedoheptulose 7-phosphate + D-Glyceraldehyde 3-phosphate. Reaction R08575 (talA), as in step 2 of reaction sequence 2.
10. From the product of step 8: Sedoheptulose 1,7-bisphosphate => Sedoheptulose 7-phosphate. Reaction R01845. No gene is listed for this step.
11. Sedoheptulose 7-phosphate + D-Glyceraldehyde 3-phosphate <=> D-Ribose 5-phosphate + D-Xylulose 5-phosphate. Reaction R01641 (tktA1, tktA2), as in step 3 of reaction sequence 2.
12. D-Ribose 5-phosphate <=> D-Ribulose 5-phosphate. Reaction R01056 (rpiA), as in step 5 of reaction sequence 2.
13. From the product of step 11: D-Xylulose 5-phosphate <=> D-Ribulose 5-phosphate. Reaction R01529 (rpe), as in step 4 of reaction sequence 2.
14. D-Ribulose 5-phosphate => D-Ribulose 1,5-bisphosphate. Reaction R01523. No gene is listed for this step.

[Reaction sequence 6 (genes listed for only part of it)]
1. alpha-D-Glucose => alpha-D-Glucose 6-phosphate. ATP + alpha-D-Glucose <=> ADP + alpha-D-Glucose 6-phosphate (R01786, EC 2.7.1.2). Catalysed by glucokinase: nagC (HBNXHr_0148).
2. alpha-D-Glucose 6-phosphate <=> D-Fructose 6-phosphate (R13199, EC 5.3.1.9). Catalysed by glucose-6-phosphate isomerase: pgi (HBNXHr_2420).
3. D-Fructose 6-phosphate => D-Fructose 1,6-bisphosphate. Reaction R00756 or R05805. No gene is listed for this step.
4. D-Fructose 1,6-bisphosphate <=> Glycerone phosphate + D-Glyceraldehyde 3-phosphate. Reaction R01068 (fbaA, HBNXHr_0421), as in step 5 of reaction sequence 5.
5. Glycerone phosphate <=> D-Glyceraldehyde 3-phosphate. Reaction R01015 (tpiA, tpiA2), as in step 1 of reaction sequence 1.
6. D-Glyceraldehyde 3-phosphate <=> 3-Phospho-D-glyceroyl phosphate. Reaction R01061 (gapA), as in step 2 of reaction sequence 1.
7. 3-Phospho-D-glyceroyl phosphate <=> 3-Phospho-D-glycerate. Reaction R01512 (pgk), as in step 3 of reaction sequence 1.
8. 3-Phospho-D-glycerate <=> 2-Phospho-D-glycerate. Reaction R01518 (gpmI), as in step 4 of reaction sequence 1.
9. 2-Phospho-D-glycerate <=> Phosphoenolpyruvate. Reaction R00658 (eno), as in step 5 of reaction sequence 1.
10. Phosphoenolpyruvate => Pyruvate. Reaction R00200 (pyk), as in step 6 of reaction sequence 1.

[Reaction sequence 7 (genes listed for only part of it)]
1. Acetyl-CoA + Oxaloacetate <=> Citrate. Reaction R00351 (gltA2, gltA), as in step 1 of reaction sequence 3.
2. Citrate => Isocitrate. Reaction R01325 (acnA), as in step 2 of reaction sequence 3. Then: Reaction R01900 (acnA), as in step 2 of reaction sequence 3. Alternatively: Reaction R01324 (acnA), as in step 2 of reaction sequence 3.
3. Isocitrate => 2-Oxoglutarate. Reaction R01899 (icd), as in step 3 of reaction sequence 3. Then: Reaction R00268 (icd), as in step 3 of reaction sequence 3. Alternatively: Reaction R00267 (icd), as in step 3 of reaction sequence 3.
4. 2-Oxoglutarate + Enzyme N6-(lipoyl)lysine => [Dihydrolipoyllysine-residue succinyltransferase] S-succinyldihydrolipoyllysine. Reaction R00621 then R03316 or R01700. No gene is listed for this step.
5. [Dihydrolipoyllysine-residue succinyltransferase] S-succinyldihydrolipoyllysine => Succinyl-CoA + Enzyme N6-(dihydrolipoyl)lysine. Reaction R02570. No gene is listed for this step.
6. Enzyme N6-(dihydrolipoyl)lysine => Enzyme N6-(lipoyl)lysine. Enzyme N6-(dihydrolipoyl)lysine + NAD+ <=> Enzyme N6-(lipoyl)lysine + NADH + H+ (R07618, EC 1.8.1.4). Catalysed by dihydrolipoyl dehydrogenase: lpd2 (HBNXHr_2683).
Alternative to steps 4-5: 2-Oxoglutarate <=> Succinyl-CoA. 2 Reduced ferredoxin + Succinyl-CoA + CO2 + 2 H+ <=> 2 Oxidized ferredoxin + 2-Oxoglutarate + CoA (R01197, EC 1.2.7.11, 1.2.7.3). Catalysed by 2-oxoglutarate/2-oxoacid ferredoxin oxidoreductase subunit alpha: porA2 (HBNXHr_0707); 2-oxoglutarate/2-oxoacid ferredoxin oxidoreductase subunit beta: porB2 (HBNXHr_0706).
7. Succinyl-CoA <=> Succinate. ATP + Succinate + CoA <=> ADP + Orthophosphate + Succinyl-CoA (R00405, EC 6.2.1.5). Catalysed by succinyl-CoA synthetase alpha subunit: sucD (HBNXHr_1124); succinyl-CoA synthetase beta subunit: sucC (HBNXHr_1125).
8. Succinate <=> Fumarate. Quinone + Succinate <=> Hydroquinone + Fumarate (R02164, EC 1.3.5.1). Catalysed by succinate dehydrogenase flavoprotein subunit: sdhA (HBNXHr_1730); succinate dehydrogenase iron-sulfur subunit: sdhB (HBNXHr_1729); succinate dehydrogenase cytochrome b subunit: sdhC (HBNXHr_1727); succinate dehydrogenase membrane anchor subunit: sdhD (HBNXHr_1728).
9. Fumarate <=> (S)-Malate. (S)-Malate <=> Fumarate + H2O (R01082, EC 4.2.1.2). Catalysed by fumarate hydratase, class II: fumC (HBNXHr_1907).
10. (S)-Malate => Oxaloacetate. Reaction R00342 or R00361. No gene is listed for this step.

[Reaction sequence 8 (genes listed for only part of it)]
1. D-Gluconic acid => 2-Dehydro-3-deoxy-D-gluconate. Reaction R01538. No gene is listed for this step.
2. 2-Dehydro-3-deoxy-D-gluconate => 2-Dehydro-3-deoxy-6-phospho-D-gluconate. ATP + 2-Dehydro-3-deoxy-D-gluconate <=> ADP + 2-Dehydro-3-deoxy-6-phospho-D-gluconate (R01541, EC 2.7.1.178, 2.7.1.45). Catalysed by 2-dehydro-3-deoxygluconokinase: kdgK (HBNXHr_1534), kdgK2 (HBNXHr_2282).
3. 2-Dehydro-3-deoxy-6-phospho-D-gluconate <=> D-Glyceraldehyde 3-phosphate + Pyruvate (R05605, EC 4.1.2.14, 4.1.2.55). Catalysed by 2-dehydro-3-deoxyphosphogluconate aldolase / (4S)-4-hydroxy-2-oxoglutarate aldolase: eda (HBNXHr_0282).
4. D-Glyceraldehyde 3-phosphate <=> 3-Phospho-D-glyceroyl phosphate. Reaction R01061 (gapA), as in step 2 of reaction sequence 1.
5. 3-Phospho-D-glyceroyl phosphate <=> 3-Phospho-D-glycerate. Reaction R01512 (pgk), as in step 3 of reaction sequence 1.

[Reaction sequence 9 (genes listed for only part of it)]
1. 3-Phospho-D-glycerate => 3-Phosphonooxypyruvate. 3-Phospho-D-glycerate + NAD+ <=> 3-Phosphonooxypyruvate + NADH + H+ (R01513, EC 1.1.1.95). Catalysed by D-3-phosphoglycerate dehydrogenase / 2-oxoglutarate reductase: serA (HBNXHr_0131), serA2 (HBNXHr_0266).
2. 3-Phosphonooxypyruvate => O-Phospho-L-serine. Reaction R04173. No gene is listed for this step.
3. O-Phospho-L-serine => L-Serine. O-Phospho-L-serine + H2O <=> L-Serine + Orthophosphate (R00582, EC 3.1.3.3). Catalysed by phosphoserine phosphatase: serB (HBNXHr_1338).

[Reaction sequence 10 (genes listed for only part of it)]
1. Phosphoenolpyruvate => Oxaloacetate. Orthophosphate + Oxaloacetate <=> H2O + Phosphoenolpyruvate + CO2 (R00345, EC 4.1.1.31). Catalysed by phosphoenolpyruvate carboxylase: ppc (HBNXHr_0154).
2. Oxaloacetate <=> (S)-Malate. Reaction R00343. No gene is listed for this step.
3. (S)-Malate <=> Pyruvate + CO2. (S)-Malate + NADP+ <=> Pyruvate + CO2 + NADPH + H+ (R00216, EC 1.1.1.40). Catalysed by malate dehydrogenase (oxaloacetate-decarboxylating)(NADP+): sfcA (HBNXHr_1554).
4. Pyruvate => Phosphoenolpyruvate. Reaction R00206. No gene is listed for this step.

[Further reactions]
Crotonoyl-CoA <=> (S)-3-Hydroxybutanoyl-CoA. (S)-3-Hydroxybutanoyl-CoA <=> Crotonoyl-CoA + H2O (R03026, EC 4.2.1.17). Catalysed by enoyl-CoA hydratase / 3-hydroxyacyl-CoA dehydrogenase: fadB3 (HBNXHr_1274).
(S)-3-Hydroxybutanoyl-CoA <=> Acetoacetyl-CoA. (S)-3-Hydroxybutanoyl-CoA + NAD+ <=> Acetoacetyl-CoA + NADH + H+ (R01975, EC 1.1.1.35). Catalysed by enoyl-CoA hydratase / 3-hydroxyacyl-CoA dehydrogenase: fadB3.
Acetoacetyl-CoA <=> Acetyl-CoA. 2 Acetyl-CoA <=> CoA + Acetoacetyl-CoA (R00238, EC 2.3.1.9). Catalysed by acetyl-CoA C-acetyltransferase: atoB (HBNXHr_0987).
Acetyl-CoA <=> Pyruvate. 2 Reduced ferredoxin + Acetyl-CoA + CO2 + 2 H+ <=> 2 Oxidized ferredoxin + Pyruvate + CoA (R01196, EC 1.2.7.1, 1.2.7.11). Catalysed by pyruvate ferredoxin oxidoreductase alpha subunit: porA (HBNXHr_0141), porA3 (HBNXHr_1712); pyruvate ferredoxin oxidoreductase beta subunit: porB (HBNXHr_0140), porB3 (HBNXHr_1713); pyruvate ferredoxin oxidoreductase delta subunit: porD (HBNXHr_0142); pyruvate ferredoxin oxidoreductase gamma subunit: porG (HBNXHr_0143); 2-oxoglutarate/2-oxoacid ferredoxin oxidoreductase subunit alpha: porA2; 2-oxoglutarate/2-oxoacid ferredoxin oxidoreductase subunit beta: porB2.
(R)-3-Hydroxybutanoyl-CoA <=> Crotonoyl-CoA. (R)-3-Hydroxybutanoyl-CoA <=> Crotonoyl-CoA + H2O (R03027, EC 4.2.1.55). Catalysed by 3-hydroxybutyryl-CoA dehydratase: maoC2 (HBNXHr_2415).
Glycine => L-Serine. 5,10-Methylenetetrahydrofolate + Glycine + H2O <=> Tetrahydrofolate + L-Serine (R00945, EC 2.1.2.1). Catalysed by glycine hydroxymethyltransferase: glyA (HBNXHr_1620), glyA2 (HBNXHr_2328).
Glycine => Ammonia. Glycine + Tetrahydrofolate + NAD+ <=> 5,10-Methylenetetrahydrofolate + Ammonia + CO2 + NADH + H+ (R01221, EC 1.4.1.27). Catalysed by dihydrolipoyl dehydrogenase: lpd2.
D-Glycerate => 2-Phospho-D-glycerate. D-Glycerate + ATP <=> 2-Phospho-D-glycerate + ADP (R08572, EC 2.7.1.165). Catalysed by glycerate 2-kinase: gckA2 (HBNXHr_2095).
5-Formyl-5,6,7,8-tetrahydromethanopterin <=> 5,10-Methenyltetrahydromethanopterin. 5,10-Methenyltetrahydromethanopterin + H2O <=> 5-Formyl-5,6,7,8-tetrahydromethanopterin + H+ (R03464, EC 3.5.4.27). Catalysed by methenyltetrahydromethanopterin cyclohydrolase: mch (HBNXHr_0448).
5,10-Methylenetetrahydromethanopterin => 5-Methyl-5,6,7,8-tetrahydromethanopterin. 5,10-Methylenetetrahydromethanopterin + Reduced coenzyme F420 <=> 5-Methyl-5,6,7,8-tetrahydromethanopterin + Coenzyme F420 (R04464, EC 1.5.98.2). Catalysed by 5,10-methylenetetrahydromethanopterin reductase: mer (HBNXHr_0227).
Acetate => Acetyl-CoA. ATP + Acetate + CoA <=> AMP + Diphosphate + Acetyl-CoA (R00235, EC 6.2.1.1). Catalysed by acetyl-CoA synthetase: acs (HBNXHr_1715).
10-Formyltetrahydrofolate => 5,10-Methenyltetrahydrofolate. 5,10-Methenyltetrahydrofolate + H2O <=> 10-Formyltetrahydrofolate + H+ (R01655, EC 3.5.4.9). Catalysed by methylenetetrahydrofolate dehydrogenase (NADP+) / methenyltetrahydrofolate cyclohydrolase: folD (HBNXHr_1622).
5,10-Methenyltetrahydrofolate => 5,10-Methylenetetrahydrofolate. 5,10-Methylenetetrahydrofolate + NADP+ <=> 5,10-Methenyltetrahydrofolate + NADPH (R01220, EC 1.5.1.5). Catalysed by methylenetetrahydrofolate dehydrogenase (NADP+) / methenyltetrahydrofolate cyclohydrolase: folD.
Dihydrolipoylprotein => Lipoylprotein. Dihydrolipoylprotein + NAD+ <=> Lipoylprotein + NADH + H+ (R03815, EC 1.8.1.4). Catalysed by dihydrolipoyl dehydrogenase: lpd2.
D-Ribose 5-phosphate <=> 5-Phospho-alpha-D-ribose 1-diphosphate. ATP + D-Ribose 5-phosphate <=> AMP + 5-Phospho-alpha-D-ribose 1-diphosphate (R01049, EC 2.7.6.1). Catalysed by ribose-phosphate pyrophosphokinase: prsA (HBNXHr_0082), prsA2 (HBNXHr_0766).
2-Oxoglutarate <=> L-Glutamate. L-Glutamate + NADP+ + H2O <=> 2-Oxoglutarate + Ammonia + NADPH + H+ (R00248, EC 1.4.1.3). Catalysed by glutamate dehydrogenase (NAD(P)+): gdhA (HBNXHr_0993).
(Z)-But-2-ene-1,2,3-tricarboxylate <=> (2S,3R)-3-Hydroxybutane-1,2,3-tricarboxylate. (2S,3R)-3-Hydroxybutane-1,2,3-tricarboxylate <=> (Z)-But-2-ene-1,2,3-tricarboxylate + H2O (R04425, EC 4.2.1.99). Catalysed by aconitate hydratase A / 2-methylisocitrate dehydratase: acnA.
Pyruvate => Acetyl-CoA. Pyruvate + CoA + NAD+ <=> Acetyl-CoA + CO2 + NADH + H+ (R00209, EC 1.2.1.104). Catalysed by dihydrolipoyl dehydrogenase: lpd2.
(S)-3-Hydroxybutanoyl-CoA <=> Acetoacetyl-CoA. (S)-3-Hydroxybutanoyl-CoA + NADP+ <=> Acetoacetyl-CoA + NADPH + H+ (R01976, EC 1.1.1.157). Catalysed by 3-hydroxybutyryl-CoA dehydrogenase: fadB (HBNXHr_1114).
2-Oxoglutarate => Succinyl-CoA. 2-Oxoglutarate + CoA + NAD+ <=> Succinyl-CoA + CO2 + NADH + H+ (R08549, EC 1.2.1.105). Catalysed by dihydrolipoyl dehydrogenase: lpd2.
alpha-D-Glucose 6-phosphate <=> beta-D-Fructose 6-phosphate (R02740, EC 5.3.1.9). Catalysed by glucose-6-phosphate isomerase: pgi.
L-Serine => Ammonia + Pyruvate. L-Serine <=> Pyruvate + Ammonia (R00220, EC 4.3.1.19). Catalysed by threonine dehydratase: ilvA (HBNXHr_0100).

Name of this pathway: Carbon metabolism - Halorhabdus sp. BNX81
KEGG pathway habn01200
Class: Pathway map

[Modules complete in this genome]
Cysteine biosynthesis, serine => cysteine (M00021)
Citrate cycle, first carbon oxidation, oxaloacetate => 2-oxoglutarate (M00010)
Glycolysis, core module involving three-carbon compounds (M00002)
PRPP biosynthesis, ribose-5P => PRPP (M00005)
Pentose phosphate pathway, non-oxidative phase, fructose-6P => ribose-5P (M00007)
Pyruvate oxidation, pyruvate => acetyl-CoA (M00307)
